Cysteine and methionine metabolism in Mycobacterium riyadhense
Subsystem of 486698.10 (emmamglass/ProbioticsAndWomensHealth), a genome-scale metabolic model of Mycobacterium riyadhense. It holds 32 reactions and 40 genes.
The model file names no subsystems; reactions are grouped by the subsystem or pathway that their identifiers have in BiGG, VMH, KEGG or MetaCyc, so a group may be only a fragment of its pathway.
Identifiers like mfj:MFLOJ_58600 are KEGG genes, often of other species, which seem to stand in for this genome's matching genes.

1. 3-Mercaptopyruvate:cyanide sulfurtransferase (rxn02229_c), EC 2.8.1.2
   Mercaptopyruvate + Sulfite <=> Pyruvate + H2S2O3  (cytosol)
   Genes: mfj:MFLOJ_58600 or rop:ROP_30000 or mshg:MSG_01152 or bri:FDF13_08965 or mfj:MFLOJ_42530

2. L-Cystine L-Cysteine-Lyase (Deaminating) (rxn01735_c), EC 4.4.1.1, 4.4.1.8
   L-Cystine + H2O <=> Thiocysteine + NH3 + Pyruvate  (cytosol)
   Genes: mmi:MMAR_3453 or tta:Theth_1508

3. O3-Acetyl-L-serine acetate-lyase (adding hydrogen sulfide) (rxn02246_c), EC 2.5.1.47, 2.5.1.48
   H2S2O3 + O-Acetyl-L-serine <=> S-sulfocysteine + Acetate + H+  (cytosol)
   Genes: azr:CJ010_06485

4. L-Serine hydro-lyase (deaminating) (rxn00426_c), EC 4.3.1.17
   L-Serine <=> Dehydroalanine + H2O  (cytosol)
   Genes: rop:ROP_15050

5. Serine Acetyltransferase (rxn27109_c), EC 2.3.1.30
   Acetyl-CoA + L-Serine <=> CoA + O-Acetyl-L-serine  (cytosol)
   Genes: mpl:Mpal_1220 or mkn:MKAN_04645

6. Cysteine Synthase (rxn32343_c), EC 2.5.1.47, 2.5.1.65
   H2S + O-Acetyl-L-serine => Acetate + L-Cysteine  (cytosol)
   Genes: nfa:PNF1_240 or mkn:MKAN_04640 or pfla:Pflav_073950 or mmi:MMAR_5173

7. O-Acetyl-L-Homoserine Succinate-Lyase (Adding Cysteine) (rxn33298_c), EC 2.5.1.48
   O-Acetyl-L-homoserine + L-Cysteine => Acetate + H+ + Cystathionine  (cytosol)
   Genes: mhad:B586_06990

8. O-Succinylhomoserine (Thiol)-Lyase (rxn28045_c), EC 2.5.1.48, 4.2.99.9
   L-Cysteine + O-Succinyl-L-homoserine => (2R)-2-azaniumyl-4-{[(2R)-2-azaniumyl-2-carboxylatoethyl]sulfanyl}butanoate + Succinate + H+  (cytosol)
   Genes: mhad:B586_06990

9. Beta-cystathionase (rxn30634_c), EC 4.4.1.8
   H2O + (2R)-2-azaniumyl-4-{[(2R)-2-azaniumyl-2-carboxylatoethyl]sulfanyl}butanoate => NH3 + Pyruvate + Homocysteine  (cytosol)
   Genes: mmi:MMAR_3453 or tta:Theth_1508

10. ADENOSYLHOMOCYSTEINASE-RXN (rxn33400_c), EC 3.3.1.1
   H2O + S-Adenosyl-homocysteine <=> Homocysteine + Adenosine  (cytosol)
   Genes: stl:stu0293 or cmh:VO01_03435 or mkn:MKAN_21270

11. 5-Methyltetrahydrofolate:L-homocysteine S-methyltransferase (rxn35345_c), EC 2.1.1.13
   5-Methyltetrahydrofolate + Homocysteine <=> L-Methionine + Tetrahydrofolate  (cytosol)
   Genes: mjl:Mjls_3161 or daa:AKL17_2636

12. Methionine Adenosyltransferase (rxn28979_c), EC 2.5.1.6
   H2O + ATP + L-Methionine => Phosphate + PPi + S-Adenosyl-L-methionine + H+  (cytosol)
   Genes: mce:MCAN_14081

13. DNA (cytosine-5-)-methyltransferase (rxn35283_c), EC 2.1.1.37
   DNA cytosine + S-Adenosyl-L-methionine <=> S-Adenosyl-homocysteine + DNA 5-methylcytosine + H+  (cytosol)
   Genes: lxy:O159_17170 or cij:WG74_15375 or ank:AnaeK_3948

14. S-Adenosyl-L-homocysteine homocysteinylribohydrolase (rxn00143_c), EC 3.2.2.9
   H2O + S-Adenosyl-homocysteine <=> S-Ribosylhomocysteine + Adenine  (cytosol)
   Genes: mcv:BN43_10108 or gph:GEMMAAP_16960

15. 5'-methylthioadenosine nucleosidase (rxn30734_c), EC 3.2.2.16, 3.2.2.9
   H2O + 5-Methylthioadenosine <=> 5-Methylthio-D-ribose + Adenine  (cytosol)
   Genes: mcv:BN43_10108 or gph:GEMMAAP_16960

16. S-Methyl-5'-Thioadenosine:Phosphate S-Methyl-5-Thio-Alpha-D-Ribosyl-Transferase (rxn01022_c), EC 2.4.2.28
   methylthioribose-1-phosphate + Adenine => Phosphate + 5-Methylthioadenosine  (cytosol)
   Genes: mcz:BN45_10602 or tmr:Tmar_1098

17. Putrescine Aminopropyltransferase (rxn28988_c), EC 2.5.1.16
   S-Adenosylmethioninamine + Putrescine <=> H+ + 5-Methylthioadenosine + Spermidine  (cytosol)
   Genes: myo:OEM_33310

18. S-Adenosylmethioninamine:Spermidine 3-Aminopropyltransferase (rxn34576_c), EC 2.5.1.16, 2.5.1.22
   H+ + 5-Methylthioadenosine + Spermine <=> Spermidine + S-Adenosylmethioninamine  (cytosol)
   Genes: myo:OEM_33310

19. S-(5-deoxy-D-ribos-5-yl)-L-homocysteine homocysteine-lyase[(4S)-4,5-dihydroxypentan-2,3-dione-forming] (rxn14169_c), EC 4.4.1.21
   S-Ribosylhomocysteine => N-(3-Oxododecanoyl)homoserine lactone + Homocysteine  (cytosol)
   Genes: mhad:B586_06430

20. 5-Methyltetrahydropteroyltriglutamate---Homocysteine S-Methyltransferase (rxn35284_c), EC 2.1.1.14
   Homocysteine + 5-Methyltetrahydropteroyltri-L-glutamate => L-Methionine + Tetrahydropteroyltri-L-glutamate  (cytosol)
   Genes: mtf:TBFG_11156

21. S-Adenosyl-L-methionine:L-homocysteine S-methyltransferase (rxn00452_c), EC 2.1.1.10
   S-Adenosyl-L-methionine + Homocysteine => S-Adenosyl-homocysteine + L-Methionine + H+  (cytosol)
   Genes: mle:ML1478

22. Cysteine Dioxygenase (rxn34672_c), EC 1.13.11.20
   O2 + L-Cysteine <=> H+ + 3-Sulfinoalanine  (cytosol)
   Genes: msd:MYSTI_00948

23. 3-Sulfino-L-Alanine:2-Oxoglutarate Aminotransferase (rxn33295_c), EC 2.6.1.1
   2-Oxoglutarate + 3-Sulfinoalanine <=> 3-Sulfinopyruvate + L-Glutamate  (cytosol)
   Genes: dmr:Deima_3079 or pmut:DPM13_18890

24. L-Cysteate:2-oxoglutarate aminotransferase (rxn33740_c), EC 2.6.1.1
   2-Oxoglutarate + L-Cysteate <=> L-Glutamate + 3-Sulfopyruvate  (cytosol)
   Genes: dmr:Deima_3079 or pmut:DPM13_18890

25. CGT (rxn34671_c), EC 2.6.1.1, 2.6.1.3
   L-Glutamate + Mercaptopyruvate <=> 2-Oxoglutarate + L-Cysteine  (cytosol)
   Genes: dmr:Deima_3079 or pmut:DPM13_18890

26. L-Cysteine Hydrogen-Sulfide-Lyase (Deaminating; Pyruvate-Forming) (rxn33352_c), EC 4.1.99.1, 4.4.1.1, 4.4.1.28
   H2O + L-Cysteine => NH3 + Pyruvate + H+ + H2S  (cytosol)
   Genes: mmi:MMAR_3453 or tta:Theth_1508

27. O-Acetyl-L-Homoserine:Hydrogen Sulfide S-(3-Amino-3-Carboxypropyl)Transferase (rxn35281_c), EC 2.5.1.49, 4.2.99.10
   H2S + O-Acetyl-L-homoserine => Acetate + Homocysteine  (cytosol)
   Genes: mtu:Rv3340

28. (R)-2-hydroxyacid:NAD+ oxidoreductase (rxn04934_c), EC 1.1.1.272, 1.1.1.337
   (2R)-3-Sulfolactate + NAD <=> 3-Sulfopyruvate + NADH + H+  (cytosol)
   Genes: mhad:B586_07795

29. D-Cysteine Desulfhydrase (rxn32748_c), EC 4.4.1.15
   D-Cysteine + H2O => NH3 + Pyruvate + H+ + H2S  (cytosol)
   Genes: mmae:MMARE11_28660

30. Homoserine O-Succinyltransferase (rxn33981_c), EC 2.3.1.46
   Succinyl-CoA + L-Homoserine => CoA + O-Succinyl-L-homoserine  (cytosol)
   Genes: mcz:BN45_60385

31. METBALT-RXN (rxn27994_c), EC 2.5.1.48, 4.3.1.-
   O-Succinyl-L-homoserine + H2O => NH3 + Succinate + H+ + 2-Oxobutyrate  (cytosol)
   Genes: mhad:B586_06990

32. Acetyl-CoA:L-homoserine O-acetyltransferase (rxn01303_c), EC 2.3.1.31
   Acetyl-CoA + L-Homoserine => CoA + O-Acetyl-L-homoserine  (cytosol)
   Genes: mcz:BN45_60385

Genes: lxy:O159_17170, cij:WG74_15375, ank:AnaeK_3948, stl:stu0293, cmh:VO01_03435, mkn:MKAN_21270, mfj:MFLOJ_58600, rop:ROP_30000, mshg:MSG_01152, bri:FDF13_08965, mfj:MFLOJ_42530, rop:ROP_15050, mjl:Mjls_3161, daa:AKL17_2636, nfa:PNF1_240, mkn:MKAN_04640, pfla:Pflav_073950, mmi:MMAR_5173, mcv:BN43_10108, gph:GEMMAAP_16960, mhad:B586_06990, mhad:B586_06430, mtf:TBFG_11156, msd:MYSTI_00948, azr:CJ010_06485, mpl:Mpal_1220, mkn:MKAN_04645, mmi:MMAR_3453, tta:Theth_1508, mtu:Rv3340, mmae:MMARE11_28660, mcz:BN45_10602, tmr:Tmar_1098, mhad:B586_07795, mce:MCAN_14081, mcz:BN45_60385, dmr:Deima_3079, pmut:DPM13_18890, mle:ML1478, myo:OEM_33310